# Phosphonate and phosphinate metabolism - Polaromonas sp. Pch-P
KEGG pathway poo00440
Organism: Polaromonas sp. Pch-P (Prokaryotes > Bacteria > Betaproteobacteria > Polaromonas)
Genes are placed on KEGG's reference pathway by orthology. The organism may not use every step.
Class: Metabolism > Metabolism of other amino acids

Natural products containing carbon-phosphorous bonds, so-called C-P compounds, are derivatives of phosphonate and phosphinate with substitution of alkyl group for hydrogen of phosphorus-hydrogen bonds. C-P compounds have been found in many organisms, but only protists and bacteria, mostly Actinobacteria, have biosynthetic capacity. A common reaction in the biosynthetic pathway is C-P bond forming reaction from phosphoenolpyruvate (PEP) to phosphonopyruvate (PnPy) catalyzed by PEP phosphomutase. 2-Aminoethylphosphonate (AEP) is the most abundant C-P compound in the natural world. AEP derivatives include phosphonoprotein, phosphonoglycan, and phosphonolipid. Other known C-P compounds are bioactive substances used in medicine (antibiotics) and agriculture (herbicide) such as fosfomycin, FR-33289, rhizocticin, and bialaphos.

Reactions
* Phosphonoacetaldehyde => Phosphonoacetate. Phosphonoacetaldehyde + NAD+ + H2O <=> Phosphonoacetate + NADH + H+ (R04251, EC 1.2.1.-). Catalysed by phosphonoacetaldehyde dehydrogenase: phnY (F7R28_01855).
* Phosphonoacetate => Acetate. Phosphonoacetate + H2O <=> Acetate + Orthophosphate (R00318, EC 3.11.1.2). Catalysed by phosphonoacetate hydrolase: phnA (F7R28_01860).
* 2-Aminoethylphosphonate => Phosphonoacetaldehyde. 2-Aminoethylphosphonate + Pyruvate <=> Phosphonoacetaldehyde + L-Alanine (R04152, EC 2.6.1.37). Catalysed by 2-aminoethylphosphonate-pyruvate transaminase: F7R28_01885.
